Arginine biosynthesis - Pseudomonas aeruginosa PAO1-VE2
KEGG pathway paei00220
Organism: Pseudomonas aeruginosa PAO1-VE2 (Prokaryotes > Bacteria > other Gammaproteobacteria > Pseudomonas)
Derived from the reference map by orthology, which does not show that the pathway is active here.
Class: Metabolism > Amino acid metabolism

## Ornithine biosynthesis, glutamate => ornithine (module M00028, complete in this genome)
(1) L-Glutamate => N-Acetyl-L-glutamate. Acetyl-CoA + L-Glutamate <=> CoA + N-Acetyl-L-glutamate (R00259, EC 2.3.1.1). Catalysed by glutamate N-acetyltransferase / amino-acid N-acetyltransferase: argJ (N296_4547); amino-acid N-acetyltransferase: argA (N296_5382); N-acetylglutamate synthase: N296_4680.
(2) N-Acetyl-L-glutamate => N-Acetyl-L-glutamate 5-phosphate. ATP + N-Acetyl-L-glutamate <=> ADP + N-Acetyl-L-glutamate 5-phosphate (R02649, EC 2.7.2.8). Catalysed by acetylglutamate kinase: argB (N296_5503).
(3) N-Acetyl-L-glutamate 5-phosphate => N-Acetyl-L-glutamate 5-semialdehyde. N-Acetyl-L-glutamate 5-semialdehyde + Orthophosphate + NADP+ <=> N-Acetyl-L-glutamate 5-phosphate + NADPH + H+ (R03443, EC 1.2.1.38). Catalysed by N-acetyl-gamma-glutamyl-phosphate reductase: argC (N296_676).
(4) N-Acetyl-L-glutamate 5-semialdehyde => N-Acetylornithine. N-Acetylornithine + 2-Oxoglutarate <=> N-Acetyl-L-glutamate 5-semialdehyde + L-Glutamate (R02283, EC 2.6.1.11). Catalysed by acetylornithine/N-succinyldiaminopimelate aminotransferase: N296_543.
(5) N-Acetylornithine => L-Ornithine. N-Acetylornithine + H2O <=> Acetate + L-Ornithine (R00669, EC 3.5.1.16). Catalysed by acetylornithine deacetylase: argE (N296_5383), argE (N296_5574). Alternatively: N-Acetylornithine + L-Glutamate <=> L-Ornithine + N-Acetyl-L-glutamate (R02282, EC 2.3.1.35). Catalysed by glutamate N-acetyltransferase / amino-acid N-acetyltransferase: argJ.

## Arginine biosynthesis, ornithine => arginine (module M00844, complete in this genome)
(1) Carbamoyl phosphate + L-Ornithine => L-Citrulline. Carbamoyl phosphate + L-Ornithine <=> Orthophosphate + L-Citrulline (R01398, EC 2.1.3.3). Catalysed by ornithine carbamoyltransferase: argF (N296_3660), argF (N296_5349).
(2) L-Citrulline + L-Aspartate => N-(L-Arginino)succinate. ATP + L-Citrulline + L-Aspartate <=> AMP + Diphosphate + N-(L-Arginino)succinate (R01954, EC 6.3.4.5). Catalysed by argininosuccinate synthase: argG (N296_3648).
(3) N-(L-Arginino)succinate => L-Arginine + Fumarate. N-(L-Arginino)succinate <=> Fumarate + L-Arginine (R01086, EC 4.3.2.1). Catalysed by argininosuccinate lyase: argH (N296_5443).

## Ornithine-ammonia cycle (module M00978, partly present)
(1) Ammonia => L-Glutamine. ATP + L-Glutamate + Ammonia <=> ADP + Orthophosphate + L-Glutamine (R00253, EC 6.3.1.2). Catalysed by glutamine synthetase: N296_1610, N296_2104, N296_302, N296_304, N296_3475, glnA (N296_5292), N296_5695, N296_5709.
(2) L-Glutamine => Carbamoyl phosphate. 2 ATP + L-Glutamine + HCO3- + H2O <=> 2 ADP + Orthophosphate + L-Glutamate + Carbamoyl phosphate (R00575, EC 6.3.5.5). Catalysed by carbamoyl-phosphate synthase large subunit: carB (N296_4921); carbamoyl-phosphate synthase small subunit: carA (N296_4923).
(3) Carbamoyl phosphate => L-Citrulline. Reaction R01398 (argF), as in step 1 of module M00844.
(4) L-Citrulline => N-(L-Arginino)succinate. Reaction R01954 (argG), as in step 2 of module M00844.
(5) N-(L-Arginino)succinate => L-Arginine. Reaction R01086 (argH), as in step 3 of module M00844.
(6) L-Arginine => CO2 + Ammonia. Reaction R13308. No gene is listed for this step.

## Further reactions
* N-Acetyl-L-citrulline => L-Citrulline. N-Acetyl-L-citrulline + H2O <=> Acetate + L-Citrulline (R09107, EC 3.5.1.16). Catalysed by acetylornithine deacetylase: argE.
* L-Glutamate <=> Ammonia. L-Glutamate + NAD+ + H2O <=> 2-Oxoglutarate + Ammonia + NADH + H+ (R00243, EC 1.4.1.2). Catalysed by glutamate dehydrogenase: gdhB (N296_3174).
* Ammonia <=> Carbamoyl phosphate. ATP + Ammonia + HCO3- <=> ADP + Carbamoyl phosphate + H2O (R00150, EC 2.7.2.2). Catalysed by carbamate kinase: arcC (N296_5350).
* L-Glutamate <=> Ammonia. L-Glutamate + NADP+ + H2O <=> 2-Oxoglutarate + Ammonia + NADPH + H+ (R00248, EC 1.4.1.4). Catalysed by glutamate dehydrogenase (NADP+): N296_4739.
* L-Arginine <=> L-Citrulline. L-Arginine + H2O <=> L-Citrulline + Ammonia (R00552, EC 3.5.3.6). Catalysed by arginine deiminase: arcA (N296_5348).
* L-Glutamine => Ammonia. L-Glutamine + H2O <=> L-Glutamate + Ammonia (R00256, EC 3.5.1.2, 3.5.1.38, 6.3.5.5). Catalysed by glutaminase: glsA (N296_1683); carbamoyl-phosphate synthase large subunit: carB; carbamoyl-phosphate synthase small subunit: carA; glutamin-(asparagin-)ase: ansB (N296_1377).
* Urea => Ammonia + HCO3-. Urea + 2 H2O <=> HCO3- + 2 Ammonia (R13420, EC 3.5.1.5). Catalysed by urease subunit alpha: ureC (N296_5038); urease subunit beta: ureB (N296_5037); urease subunit gamma: ureA (N296_5035).
* 2-Oxoglutarate => L-Glutamate. L-Alanine + 2-Oxoglutarate <=> Pyruvate + L-Glutamate (R00258, EC 2.6.1.2). Catalysed by alanine-synthesizing transaminase: N296_2930.
* 2-Oxoglutarate => L-Glutamate. L-Aspartate + 2-Oxoglutarate <=> Oxaloacetate + L-Glutamate (R00355, EC 2.6.1.1). Catalysed by aspartate aminotransferase: N296_898.

## Modules complete in this genome
* Ornithine biosynthesis, glutamate => ornithine (M00028)
* Arginine biosynthesis, ornithine => arginine (M00844)
